Biosynthesis of secondary metabolites - Escherichia coli O7:K1 IAI39 (ExPEC) (part 1 of 3)
KEGG pathway ect01110
Organism: Escherichia coli O7:K1 IAI39 (ExPEC) (Prokaryotes > Bacteria > Enterobacteria > Escherichia)
Projected from a reference pathway through KEGG orthologs, so not all of it need apply to this organism.
Class: Pathway map

## Heme biosynthesis, plants and bacteria, glutamate => heme (module M00121, complete in this genome)
(1) L-Glutamate <=> L-Glutamyl-tRNA(Glu). tRNA(Glu) + L-Glutamate + ATP <=> L-Glutamyl-tRNA(Glu) + Diphosphate + AMP (R05578, EC 6.1.1.17). Catalysed by glutamyl-tRNA synthetase: gltX (ECIAI39_2546).
(2) L-Glutamyl-tRNA(Glu) <=> (S)-4-Amino-5-oxopentanoate. L-Glutamyl-tRNA(Glu) + NADPH + H+ <=> (S)-4-Amino-5-oxopentanoate + tRNA(Glu) + NADP+ (R04109, EC 1.2.1.70). Catalysed by glutamyl-tRNA reductase: hemA (ECIAI39_1546).
(3) (S)-4-Amino-5-oxopentanoate <=> 5-Aminolevulinate. 5-Aminolevulinate <=> (S)-4-Amino-5-oxopentanoate (R02272, EC 5.4.3.8). Catalysed by glutamate-1-semialdehyde 2,1-aminomutase: hemL (ECIAI39_0158).
(4) 5-Aminolevulinate <=> Porphobilinogen. 2 5-Aminolevulinate <=> Porphobilinogen + 2 H2O (R00036, EC 4.2.1.24). Catalysed by porphobilinogen synthase: hemB (ECIAI39_0310).
(5) Porphobilinogen <=> Hydroxymethylbilane. 4 Porphobilinogen + H2O <=> Hydroxymethylbilane + 4 Ammonia (R00084, EC 2.5.1.61). Catalysed by hydroxymethylbilane synthase: hemC (ECIAI39_2985).
(6) Hydroxymethylbilane <=> Uroporphyrinogen III. Hydroxymethylbilane <=> Uroporphyrinogen III + H2O (R03165, EC 4.2.1.75). Catalysed by uroporphyrinogen-III synthase: hemD (ECIAI39_2986).
(7) Uroporphyrinogen III <=> Coproporphyrinogen III. Uroporphyrinogen III <=> Coproporphyrinogen III + 4 CO2 (R03197, EC 4.1.1.37). Catalysed by uroporphyrinogen decarboxylase: hemE (ECIAI39_4387).
(8) Coproporphyrinogen III <=> Protoporphyrinogen IX. Coproporphyrinogen III + Oxygen <=> Protoporphyrinogen IX + 2 CO2 + 2 H2O (R03220, EC 1.3.3.3). Catalysed by coproporphyrinogen III oxidase: hemF (ECIAI39_2581). Alternatively: Coproporphyrinogen III + 2 S-Adenosyl-L-methionine <=> Protoporphyrinogen IX + 2 CO2 + 2 L-Methionine + 2 5'-Deoxyadenosine (R06895, EC 1.3.98.3). Catalysed by oxygen-independent coproporphyrinogen III oxidase: hemN (ECIAI39_3134).
(9) Protoporphyrinogen IX <=> Protoporphyrin. Protoporphyrinogen IX + 3 Quinone <=> Protoporphyrin + 3 Hydroquinone (R09489, EC 1.3.5.3). Catalysed by menaquinone-dependent protoporphyrinogen oxidase: hemG (ECIAI39_3145).
(10) Protoporphyrin <=> Heme. Protoporphyrin + Fe2+ <=> Heme + 2 H+ (R00310, EC 4.98.1.1). Catalysed by protoporphyrin/coproporphyrin ferrochelatase: hemH (ECIAI39_0196).

## Valine/isoleucine biosynthesis, pyruvate => valine / 2-oxobutanoate => isoleucine (module M00019, complete in this genome)
(1) Pyruvate <=> (S)-2-Acetolactate. (S)-2-Acetolactate + CO2 <=> 2 Pyruvate (R00226, EC 2.2.1.6). Catalysed by acetolactate synthase I/II/III large subunit: ilvI (ECIAI39_0081), ilvG (ECIAI39_3018), ilvB (ECIAI39_4273); acetolactate synthase I/III small subunit: ilvH (ECIAI39_0082), ilvN (ECIAI39_4272); acetolactate synthase II small subunit: ilvM (ECIAI39_3017).
(2) (S)-2-Acetolactate <=> 3-Hydroxy-3-methyl-2-oxobutanoic acid (R05071, EC 1.1.1.86). Catalysed by ketol-acid reductoisomerase: ilvC (ECIAI39_3012).
(3) 3-Hydroxy-3-methyl-2-oxobutanoic acid <=> (R)-2,3-Dihydroxy-3-methylbutanoate. (R)-2,3-Dihydroxy-3-methylbutanoate + NADP+ <=> 3-Hydroxy-3-methyl-2-oxobutanoic acid + NADPH + H+ (R04440, EC 1.1.1.86). Catalysed by ketol-acid reductoisomerase: ilvC.
Alternative to steps 2-3: (S)-2-Acetolactate => (R)-2,3-Dihydroxy-3-methylbutanoate. (R)-2,3-Dihydroxy-3-methylbutanoate + NADP+ <=> (S)-2-Acetolactate + NADPH + H+ (R04439, EC 1.1.1.86). Catalysed by ketol-acid reductoisomerase: ilvC.
(4) (R)-2,3-Dihydroxy-3-methylbutanoate <=> 3-Methyl-2-oxobutanoic acid. (R)-2,3-Dihydroxy-3-methylbutanoate <=> 3-Methyl-2-oxobutanoic acid + H2O (R04441, EC 4.2.1.9). Catalysed by dihydroxy-acid dehydratase: ilvD (ECIAI39_3015).
(5) 3-Methyl-2-oxobutanoic acid <=> L-Valine. L-Valine + 2-Oxoglutarate <=> 3-Methyl-2-oxobutanoic acid + L-Glutamate (R01214, EC 2.6.1.42). Catalysed by branched-chain amino acid aminotransferase: ilvE (ECIAI39_3016).
(6) New starting compound: 2-Oxobutanoate <=> (S)-2-Aceto-2-hydroxybutanoate. Pyruvate + 2-Oxobutanoate <=> (S)-2-Aceto-2-hydroxybutanoate + CO2 (R08648, EC 2.2.1.6). Catalysed by acetolactate synthase I/II/III large subunit: ilvI, ilvG, ilvB; acetolactate synthase I/III small subunit: ilvH, ilvN; acetolactate synthase II small subunit: ilvM.
(7) (S)-2-Aceto-2-hydroxybutanoate <=> (R)-3-Hydroxy-3-methyl-2-oxopentanoate (R05069, EC 1.1.1.86). Catalysed by ketol-acid reductoisomerase: ilvC.
(8) (R)-3-Hydroxy-3-methyl-2-oxopentanoate <=> (R)-2,3-Dihydroxy-3-methylpentanoate. (R)-2,3-Dihydroxy-3-methylpentanoate + NADP+ <=> (R)-3-Hydroxy-3-methyl-2-oxopentanoate + NADPH + H+ (R05068, EC 1.1.1.86). Catalysed by ketol-acid reductoisomerase: ilvC.
(9) (R)-2,3-Dihydroxy-3-methylpentanoate <=> (S)-3-Methyl-2-oxopentanoic acid. (R)-2,3-Dihydroxy-3-methylpentanoate <=> (S)-3-Methyl-2-oxopentanoic acid + H2O (R05070, EC 4.2.1.9). Catalysed by dihydroxy-acid dehydratase: ilvD.
(10) (S)-3-Methyl-2-oxopentanoic acid <=> L-Isoleucine. L-Isoleucine + 2-Oxoglutarate <=> (S)-3-Methyl-2-oxopentanoic acid + L-Glutamate (R02199, EC 2.6.1.42). Catalysed by branched-chain amino acid aminotransferase: ilvE.

## Histidine biosynthesis, PRPP => histidine (module M00026, complete in this genome)
(1) 5-Phospho-alpha-D-ribose 1-diphosphate <=> 1-(5-Phospho-D-ribosyl)-ATP. 1-(5-Phospho-D-ribosyl)-ATP + Diphosphate <=> ATP + 5-Phospho-alpha-D-ribose 1-diphosphate (R01071, EC 2.4.2.17). Catalysed by ATP phosphoribosyltransferase: hisG (ECIAI39_0999).
(2) 1-(5-Phospho-D-ribosyl)-ATP <=> Phosphoribosyl-AMP. 1-(5-Phospho-D-ribosyl)-ATP + H2O <=> Phosphoribosyl-AMP + Diphosphate (R04035, EC 3.6.1.31). Catalysed by phosphoribosyl-AMP cyclohydrolase / phosphoribosyl-ATP pyrophosphohydrolase: hisI (ECIAI39_0992).
(3) Phosphoribosyl-AMP <=> 5-(5-Phospho-D-ribosylaminoformimino)-1-(5-phosphoribosyl)-imidazole-4-carboxamide. Phosphoribosyl-AMP + H2O <=> 5-(5-Phospho-D-ribosylaminoformimino)-1-(5-phosphoribosyl)-imidazole-4-carboxamide (R04037, EC 3.5.4.19). Catalysed by phosphoribosyl-AMP cyclohydrolase / phosphoribosyl-ATP pyrophosphohydrolase: hisI.
(4) 5-(5-Phospho-D-ribosylaminoformimino)-1-(5-phosphoribosyl)-imidazole-4-carboxamide <=> N-(5'-Phospho-D-1'-ribulosylformimino)-5-amino-1-(5''-phospho-D-ribosyl)-4-imidazolecarboxamide (R04640, EC 5.3.1.16). Catalysed by phosphoribosylformimino-5-aminoimidazole carboxamide ribotide isomerase: hisA (ECIAI39_0994).
(5) N-(5'-Phospho-D-1'-ribulosylformimino)-5-amino-1-(5''-phospho-D-ribosyl)-4-imidazolecarboxamide <=> D-erythro-1-(Imidazol-4-yl)glycerol 3-phosphate. N-(5'-Phospho-D-1'-ribulosylformimino)-5-amino-1-(5''-phospho-D-ribosyl)-4-imidazolecarboxamide + L-Glutamine <=> D-erythro-1-(Imidazol-4-yl)glycerol 3-phosphate + 1-(5'-Phosphoribosyl)-5-amino-4-imidazolecarboxamide + L-Glutamate (R04558, EC 4.3.2.10). Catalysed by imidazole glycerol-phosphate synthase subunit HisF: hisF (ECIAI39_0993); imidazole glycerol-phosphate synthase subunit HisH: hisH (ECIAI39_0995).
(6) D-erythro-1-(Imidazol-4-yl)glycerol 3-phosphate <=> 3-(Imidazol-4-yl)-2-oxopropyl phosphate. D-erythro-1-(Imidazol-4-yl)glycerol 3-phosphate <=> 3-(Imidazol-4-yl)-2-oxopropyl phosphate + H2O (R03457, EC 4.2.1.19). Catalysed by imidazoleglycerol-phosphate dehydratase / histidinol-phosphatase: hisB (ECIAI39_0996).
(7) 3-(Imidazol-4-yl)-2-oxopropyl phosphate <=> L-Histidinol phosphate. L-Histidinol phosphate + 2-Oxoglutarate <=> 3-(Imidazol-4-yl)-2-oxopropyl phosphate + L-Glutamate (R03243, EC 2.6.1.9). Catalysed by histidinol-phosphate aminotransferase: hisC (ECIAI39_0997).
(8) L-Histidinol phosphate <=> L-Histidinol. L-Histidinol phosphate + H2O <=> L-Histidinol + Orthophosphate (R03013, EC 3.1.3.15). Catalysed by imidazoleglycerol-phosphate dehydratase / histidinol-phosphatase: hisB.
(9) L-Histidinol <=> L-Histidinal. L-Histidinol + NAD+ <=> L-Histidinal + NADH + H+ (R03012, EC 1.1.1.23). Catalysed by histidinol dehydrogenase: hisD (ECIAI39_0998).
(10) L-Histidinal <=> L-Histidine. L-Histidinal + H2O + NAD+ <=> L-Histidine + NADH + H+ (R01163, EC 1.1.1.23). Catalysed by histidinol dehydrogenase: hisD.

## Riboflavin biosynthesis, plants and bacteria, GTP => riboflavin/FMN/FAD (module M00125, complete in this genome)
(1) GTP <=> 2,5-Diamino-6-(5-phospho-D-ribosylamino)pyrimidin-4(3H)-one. GTP + 4 H2O <=> Formate + 2,5-Diamino-6-(5-phospho-D-ribosylamino)pyrimidin-4(3H)-one + 2 Orthophosphate (R00425, EC 3.5.4.25). Catalysed by GTP cyclohydrolase II: ribA (ECIAI39_1618).
(2) 2,5-Diamino-6-(5-phospho-D-ribosylamino)pyrimidin-4(3H)-one <=> 5-Amino-6-(5'-phosphoribosylamino)uracil. 2,5-Diamino-6-(5-phospho-D-ribosylamino)pyrimidin-4(3H)-one + H2O <=> 5-Amino-6-(5'-phosphoribosylamino)uracil + Ammonia (R03459, EC 3.5.4.26). Catalysed by diaminohydroxyphosphoribosylaminopyrimidine deaminase / 5-amino-6-(5-phosphoribosylamino)uracil reductase: ribD (ECIAI39_0262).
(3) 5-Amino-6-(5'-phosphoribosylamino)uracil <=> 5-Amino-6-(5'-phospho-D-ribitylamino)uracil. 5-Amino-6-(5'-phospho-D-ribitylamino)uracil + NADP+ <=> 5-Amino-6-(5'-phosphoribosylamino)uracil + NADPH + H+ (R03458, EC 1.1.1.193). Catalysed by diaminohydroxyphosphoribosylaminopyrimidine deaminase / 5-amino-6-(5-phosphoribosylamino)uracil reductase: ribD.
(4) 5-Amino-6-(5'-phospho-D-ribitylamino)uracil <=> 5-Amino-6-(1-D-ribitylamino)uracil. 5-Amino-6-(5'-phospho-D-ribitylamino)uracil + H2O <=> 5-Amino-6-(1-D-ribitylamino)uracil + Orthophosphate (R07280, EC 3.1.3.104). Catalysed by FMN hydrolase / 5-amino-6-(5-phospho-D-ribitylamino)uracil phosphatase: ybjI (ECIAI39_0823); FMN hydrolase / 5-amino-6-(5-phospho-D-ribitylamino)uracil phosphatase: yigB (ECIAI39_2975).
(5) New starting compound: D-Ribulose 5-phosphate <=> L-3,4-Dihydroxybutan-2-one 4-phosphate. D-Ribulose 5-phosphate <=> L-3,4-Dihydroxybutan-2-one 4-phosphate + Formate (R07281, EC 4.1.99.12). Catalysed by 3,4-dihydroxy 2-butanone 4-phosphate synthase: ribB (ECIAI39_3538).
(6) 5-Amino-6-(1-D-ribitylamino)uracil + L-3,4-Dihydroxybutan-2-one 4-phosphate <=> 6,7-Dimethyl-8-(D-ribityl)lumazine. 5-Amino-6-(1-D-ribitylamino)uracil + L-3,4-Dihydroxybutan-2-one 4-phosphate <=> 6,7-Dimethyl-8-(D-ribityl)lumazine + 2 H2O + Orthophosphate (R04457, EC 2.5.1.78). Catalysed by 6,7-dimethyl-8-ribityllumazine synthase: ribE (ECIAI39_0261).
(7) 6,7-Dimethyl-8-(D-ribityl)lumazine <=> Riboflavin. 2 6,7-Dimethyl-8-(D-ribityl)lumazine <=> Riboflavin + 5-Amino-6-(1-D-ribitylamino)uracil (R00066, EC 2.5.1.9). Catalysed by riboflavin synthase: ribC (ECIAI39_1394).
(8) Riboflavin <=> FMN. ATP + Riboflavin <=> ADP + FMN (R00549, EC 2.7.1.26). Catalysed by riboflavin kinase / FMN adenylyltransferase: ribF (ECIAI39_0026).
(9) FMN <=> FAD. ATP + FMN <=> Diphosphate + FAD (R00161, EC 2.7.7.2). Catalysed by riboflavin kinase / FMN adenylyltransferase: ribF.

## Menaquinone biosynthesis, chorismate (+ polyprenyl-PP) => menaquinol (module M00116, complete in this genome)
(1) Chorismate <=> Isochorismate (R01717, EC 5.4.4.2). Catalysed by isochorismate synthase: entC (ECIAI39_0570); menaquinone-specific isochorismate synthase: menF (ECIAI39_2413).
(2) Isochorismate <=> 2-Succinyl-5-enolpyruvyl-6-hydroxy-3-cyclohexene-1-carboxylate. Isochorismate + 2-Oxoglutarate <=> 2-Succinyl-5-enolpyruvyl-6-hydroxy-3-cyclohexene-1-carboxylate + CO2 (R08165, EC 2.2.1.9). Catalysed by 2-succinyl-5-enolpyruvyl-6-hydroxy-3-cyclohexene-1-carboxylate synthase: menD (ECIAI39_2412).
(3) 2-Succinyl-5-enolpyruvyl-6-hydroxy-3-cyclohexene-1-carboxylate <=> (1R,6R)-6-Hydroxy-2-succinylcyclohexa-2,4-diene-1-carboxylate. 2-Succinyl-5-enolpyruvyl-6-hydroxy-3-cyclohexene-1-carboxylate <=> (1R,6R)-6-Hydroxy-2-succinylcyclohexa-2,4-diene-1-carboxylate + Pyruvate (R08166, EC 4.2.99.20). Catalysed by 2-succinyl-6-hydroxy-2,4-cyclohexadiene-1-carboxylate synthase: yfbB (ECIAI39_2411).
(4) (1R,6R)-6-Hydroxy-2-succinylcyclohexa-2,4-diene-1-carboxylate <=> 2-Succinylbenzoate. 2-Succinylbenzoate + H2O <=> (1R,6R)-6-Hydroxy-2-succinylcyclohexa-2,4-diene-1-carboxylate (R04031, EC 4.2.1.113). Catalysed by o-succinylbenzoate synthase: menC (ECIAI39_2409).
(5) 2-Succinylbenzoate <=> 2-Succinylbenzoyl-CoA. ATP + 2-Succinylbenzoate + CoA <=> AMP + Diphosphate + 2-Succinylbenzoyl-CoA (R04030, EC 6.2.1.26). Catalysed by o-succinylbenzoate---CoA ligase: menE (ECIAI39_2408).
(6) 2-Succinylbenzoyl-CoA <=> 1,4-Dihydroxy-2-naphthoyl-CoA. 2-Succinylbenzoyl-CoA <=> 1,4-Dihydroxy-2-naphthoyl-CoA + H2O (R07263, EC 4.1.3.36). Catalysed by naphthoate synthase: menB (ECIAI39_2410).
(7) 1,4-Dihydroxy-2-naphthoyl-CoA <=> 1,4-Dihydroxy-2-naphthoate. 1,4-Dihydroxy-2-naphthoyl-CoA + H2O <=> 1,4-Dihydroxy-2-naphthoate + CoA (R07262, EC 3.1.2.28). Catalysed by 1,4-dihydroxy-2-naphthoyl-CoA hydrolase: ydiI (ECIAI39_1372).
(8) 1,4-Dihydroxy-2-naphthoate + all-trans-Polyprenyl diphosphate <=> Demethylmenaquinol. all-trans-Polyprenyl diphosphate + 1,4-Dihydroxy-2-naphthoate <=> Demethylmenaquinol + Diphosphate + CO2 (R10757, EC 2.5.1.74). Catalysed by 1,4-dihydroxy-2-naphthoate polyprenyltransferase: menA (ECIAI39_3064).
(9) Demethylmenaquinol <=> Menaquinol. Demethylmenaquinol + S-Adenosyl-L-methionine <=> Menaquinol + S-Adenosyl-L-homocysteine (R09736, EC 2.1.1.163). Catalysed by demethylmenaquinone methyltransferase / 2-methoxy-6-polyprenyl-1,4-benzoquinol methylase: ubiE (ECIAI39_3162).

## Ubiquinone biosynthesis, prokaryotes, chorismate (+ polyprenyl-PP) => ubiquinol (module M00117, complete in this genome)
(1) Chorismate <=> 4-Hydroxybenzoate. 4-Hydroxybenzoate + Pyruvate <=> Chorismate (R01302, EC 4.1.3.40). Catalysed by chorismate lyase: ubiC (ECIAI39_4460).
(2) 4-Hydroxybenzoate + all-trans-Polyprenyl diphosphate <=> 4-Hydroxy-3-polyprenylbenzoate. all-trans-Polyprenyl diphosphate + 4-Hydroxybenzoate <=> 4-Hydroxy-3-polyprenylbenzoate + Diphosphate (R05000, EC 2.5.1.39). Catalysed by 4-hydroxybenzoate polyprenyltransferase: ubiA (ECIAI39_4461).
(3) 4-Hydroxy-3-polyprenylbenzoate <=> 2-Polyprenylphenol. 2-Polyprenylphenol + CO2 <=> 4-Hydroxy-3-polyprenylbenzoate (R04985, EC 4.1.1.98). Catalysed by 4-hydroxy-3-polyprenylbenzoate decarboxylase: ubiD (ECIAI39_3154); flavin prenyltransferase: ubiX (ECIAI39_2460), ECIAI39_2927.
(4) 2-Polyprenylphenol <=> 2-Polyprenyl-6-hydroxyphenol. 2-Polyprenylphenol + NADPH + H+ + Oxygen <=> 2-Polyprenyl-6-hydroxyphenol + NADP+ + H2O (R08768, EC 1.14.13.240). Catalysed by 2-polyprenylphenol 6-hydroxylase: visC (ECIAI39_3322).
(5) 2-Polyprenyl-6-hydroxyphenol <=> 2-Polyprenyl-6-methoxyphenol. 2-Polyprenyl-6-hydroxyphenol + S-Adenosyl-L-methionine <=> 2-Polyprenyl-6-methoxyphenol + S-Adenosyl-L-homocysteine (R08769, EC 2.1.1.222). Catalysed by 2-polyprenyl-6-hydroxyphenyl methylase / 3-demethylubiquinone-9 3-methyltransferase: ubiG (ECIAI39_2373).
(6) 2-Polyprenyl-6-methoxyphenol <=> 2-Methoxy-6-all-trans-polyprenyl-1,4-benzoquinol. 2-Polyprenyl-6-methoxyphenol + Oxygen <=> 2-Methoxy-6-all-trans-polyprenyl-1,4-benzoquinol + H2O (R12658, EC 1.14.13.-). Catalysed by 2-octaprenyl-6-methoxyphenol hydroxylase: ubiH (ECIAI39_3323).
(7) 2-Methoxy-6-all-trans-polyprenyl-1,4-benzoquinol <=> 5-Methoxy-2-methyl-3-(all-trans-polyprenyl)benzene-1,4-diol. S-Adenosyl-L-methionine + 2-Methoxy-6-all-trans-polyprenyl-1,4-benzoquinol <=> S-Adenosyl-L-homocysteine + 5-Methoxy-2-methyl-3-(all-trans-polyprenyl)benzene-1,4-diol (R09737, EC 2.1.1.201). Catalysed by demethylmenaquinone methyltransferase / 2-methoxy-6-polyprenyl-1,4-benzoquinol methylase: ubiE.
(8) 5-Methoxy-2-methyl-3-(all-trans-polyprenyl)benzene-1,4-diol <=> 3-Demethylubiquinol. 5-Methoxy-2-methyl-3-(all-trans-polyprenyl)benzene-1,4-diol + Reduced acceptor + Oxygen <=> 3-Demethylubiquinol + Acceptor + H2O (R12067, EC 1.14.99.60). Catalysed by 3-demethoxyubiquinol 3-hydroxylase: ubiF (ECIAI39_0629).
(9) 3-Demethylubiquinol <=> Ubiquinol. S-Adenosyl-L-methionine + 3-Demethylubiquinol <=> S-Adenosyl-L-homocysteine + Ubiquinol (R12657, EC 2.1.1.64). Catalysed by 2-polyprenyl-6-hydroxyphenyl methylase / 3-demethylubiquinone-9 3-methyltransferase: ubiG.

## C5 isoprenoid biosynthesis, non-mevalonate pathway (module M00096, complete in this genome)
(1) D-Glyceraldehyde 3-phosphate + Pyruvate <=> 1-Deoxy-D-xylulose 5-phosphate. Pyruvate + D-Glyceraldehyde 3-phosphate <=> 1-Deoxy-D-xylulose 5-phosphate + CO2 (R05636, EC 2.2.1.7). Catalysed by 1-deoxy-D-xylulose-5-phosphate synthase: dxs (ECIAI39_0256).
(2) 1-Deoxy-D-xylulose 5-phosphate <=> 2-C-Methyl-D-erythritol 4-phosphate. 2-C-Methyl-D-erythritol 4-phosphate + NADP+ <=> 1-Deoxy-D-xylulose 5-phosphate + NADPH + H+ (R05688, EC 1.1.1.267). Catalysed by 1-deoxy-D-xylulose-5-phosphate reductoisomerase: dxr (ECIAI39_0176).
(3) 2-C-Methyl-D-erythritol 4-phosphate <=> 4-(Cytidine 5'-diphospho)-2-C-methyl-D-erythritol. 2-C-Methyl-D-erythritol 4-phosphate + CTP <=> 4-(Cytidine 5'-diphospho)-2-C-methyl-D-erythritol + Diphosphate (R05633, EC 2.7.7.60). Catalysed by 2-C-methyl-D-erythritol 4-phosphate cytidylyltransferase: ispD (ECIAI39_2936).
(4) 4-(Cytidine 5'-diphospho)-2-C-methyl-D-erythritol <=> 2-Phospho-4-(cytidine 5'-diphospho)-2-C-methyl-D-erythritol. 4-(Cytidine 5'-diphospho)-2-C-methyl-D-erythritol + ATP <=> 2-Phospho-4-(cytidine 5'-diphospho)-2-C-methyl-D-erythritol + ADP (R05634, EC 2.7.1.148). Catalysed by 4-diphosphocytidyl-2-C-methyl-D-erythritol kinase: ispE (ECIAI39_1544).
(5) 2-Phospho-4-(cytidine 5'-diphospho)-2-C-methyl-D-erythritol <=> 2-C-Methyl-D-erythritol 2,4-cyclodiphosphate. 2-Phospho-4-(cytidine 5'-diphospho)-2-C-methyl-D-erythritol <=> 2-C-Methyl-D-erythritol 2,4-cyclodiphosphate + CMP (R05637, EC 4.6.1.12). Catalysed by 2-C-methyl-D-erythritol 2,4-cyclodiphosphate synthase: ispF (ECIAI39_2935).
(6) 2-C-Methyl-D-erythritol 2,4-cyclodiphosphate <=> 1-Hydroxy-2-methyl-2-butenyl 4-diphosphate. 2-C-Methyl-D-erythritol 2,4-cyclodiphosphate + 2 Reduced ferredoxin <=> 1-Hydroxy-2-methyl-2-butenyl 4-diphosphate + H2O + 2 Oxidized ferredoxin (R08689, EC 1.17.7.1). Catalysed by (E)-4-hydroxy-3-methylbut-2-enyl-diphosphate synthase: ispG (ECIAI39_2716). Alternatively: 1-Hydroxy-2-methyl-2-butenyl 4-diphosphate + H2O + Oxidized flavodoxin <=> 2-C-Methyl-D-erythritol 2,4-cyclodiphosphate + Reduced flavodoxin (R10859, EC 1.17.7.3). Catalysed by (E)-4-hydroxy-3-methylbut-2-enyl-diphosphate synthase: ispG.
(7) 1-Hydroxy-2-methyl-2-butenyl 4-diphosphate <=> Isopentenyl diphosphate. 1-Hydroxy-2-methyl-2-butenyl 4-diphosphate + 2 Reduced ferredoxin + 2 H+ <=> Isopentenyl diphosphate + 2 Oxidized ferredoxin + H2O (R05884, EC 1.17.7.4). Catalysed by 4-hydroxy-3-methylbut-2-en-1-yl diphosphate reductase: ispH (ECIAI39_0030).
(8) Isopentenyl diphosphate <=> Dimethylallyl diphosphate (R01123, EC 5.3.3.2). Catalysed by isopentenyl-diphosphate Delta-isomerase: idi (ECIAI39_3305).

## Siroheme biosynthesis, glutamyl-tRNA => siroheme (module M00846, complete in this genome)
(1) L-Glutamyl-tRNA(Glu) <=> (S)-4-Amino-5-oxopentanoate. Reaction R04109 (hemA), as in step 2 of module M00121.
(2) (S)-4-Amino-5-oxopentanoate <=> 5-Aminolevulinate. Reaction R02272 (hemL), as in step 3 of module M00121.
(3) 5-Aminolevulinate <=> Porphobilinogen. Reaction R00036 (hemB), as in step 4 of module M00121.
(4) Porphobilinogen <=> Hydroxymethylbilane. Reaction R00084 (hemC), as in step 5 of module M00121.
(5) Hydroxymethylbilane <=> Uroporphyrinogen III. Reaction R03165 (hemD), as in step 6 of module M00121.
(6) Uroporphyrinogen III <=> Precorrin 2. 2 S-Adenosyl-L-methionine + Uroporphyrinogen III <=> 2 S-Adenosyl-L-homocysteine + Precorrin 2 (R03194, EC 2.1.1.107). Catalysed by uroporphyrin-III C-methyltransferase / precorrin-2 dehydrogenase / sirohydrochlorin ferrochelatase: cysG (ECIAI39_3852); uroporphyrin-III C-methyltransferase: hemX (ECIAI39_2987).
(7) Precorrin 2 <=> Sirohydrochlorin. Precorrin 2 + NAD+ <=> Sirohydrochlorin + NADH + H+ (R03947, EC 1.3.1.76). Catalysed by uroporphyrin-III C-methyltransferase / precorrin-2 dehydrogenase / sirohydrochlorin ferrochelatase: cysG.
(8) Sirohydrochlorin <=> Siroheme. Siroheme + 2 H+ <=> Fe2+ + Sirohydrochlorin (R02864, EC 4.99.1.4). Catalysed by uroporphyrin-III C-methyltransferase / precorrin-2 dehydrogenase / sirohydrochlorin ferrochelatase: cysG.

## Ubiquinone biosynthesis, O2-independent, prokaryotes, chorismate (+ polyprenyl-PP) => ubiquinol (module M00989, complete in this genome)
(1) Chorismate <=> 4-Hydroxybenzoate. Reaction R01302 (ubiC), as in step 1 of module M00117.
(2) 4-Hydroxybenzoate + all-trans-Polyprenyl diphosphate <=> 4-Hydroxy-3-polyprenylbenzoate. Reaction R05000 (ubiA), as in step 2 of module M00117.
(3) 4-Hydroxy-3-polyprenylbenzoate <=> 2-Polyprenylphenol. Reaction R04985 (ubiD, ubiX, ECIAI39_2927), as in step 3 of module M00117.
(4) 2-Polyprenylphenol <=> 2-Polyprenyl-6-hydroxyphenol. 2-Polyprenylphenol + Prephenate + Acceptor <=> 2-Polyprenyl-6-hydroxyphenol + Phenylpyruvate + CO2 + Reduced acceptor (R13439, EC 1.97.1.15). Catalysed by 2-(all-trans-polyprenyl)phenol 6-hydroxylase (prephenate) UbiU: yhbU (ECIAI39_3655); 2-(all-trans-polyprenyl)phenol 6-hydroxylase (prephenate) UbiV: yhbV (ECIAI39_3656).
(5) 2-Polyprenyl-6-hydroxyphenol <=> 2-Polyprenyl-6-methoxyphenol. Reaction R08769 (ubiG), as in step 5 of module M00117.
(6) 2-Polyprenyl-6-methoxyphenol <=> 2-Methoxy-6-all-trans-polyprenyl-1,4-benzoquinol. 2-Polyprenyl-6-methoxyphenol + Prephenate + Acceptor <=> 2-Methoxy-6-all-trans-polyprenyl-1,4-benzoquinol + Phenylpyruvate + CO2 + Reduced acceptor (R13440, EC 1.97.1.15). Catalysed by 2-(all-trans-polyprenyl)phenol 6-hydroxylase (prephenate) UbiU: yhbU; 2-(all-trans-polyprenyl)phenol 6-hydroxylase (prephenate) UbiV: yhbV.
(7) 2-Methoxy-6-all-trans-polyprenyl-1,4-benzoquinol <=> 5-Methoxy-2-methyl-3-(all-trans-polyprenyl)benzene-1,4-diol. Reaction R09737 (ubiE), as in step 7 of module M00117.
(8) 5-Methoxy-2-methyl-3-(all-trans-polyprenyl)benzene-1,4-diol <=> 3-Demethylubiquinol. 5-Methoxy-2-methyl-3-(all-trans-polyprenyl)benzene-1,4-diol + Prephenate + Acceptor <=> 3-Demethylubiquinol + Phenylpyruvate + CO2 + Reduced acceptor (R13441, EC 1.97.1.15). Catalysed by 2-(all-trans-polyprenyl)phenol 6-hydroxylase (prephenate) UbiU: yhbU; 2-(all-trans-polyprenyl)phenol 6-hydroxylase (prephenate) UbiV: yhbV.
(9) 3-Demethylubiquinol <=> Ubiquinol. Reaction R12657 (ubiG), as in step 9 of module M00117.

## Shikimate pathway, phosphoenolpyruvate + erythrose-4P => chorismate (module M00022, complete in this genome)
(1) Phosphoenolpyruvate + D-Erythrose 4-phosphate <=> 2-Dehydro-3-deoxy-D-arabino-heptonate 7-phosphate. Phosphoenolpyruvate + D-Erythrose 4-phosphate + H2O <=> 2-Dehydro-3-deoxy-D-arabino-heptonate 7-phosphate + Orthophosphate (R01826, EC 2.5.1.54). Catalysed by 3-deoxy-7-phosphoheptulonate synthase: aroG (ECIAI39_0722), aroH (ECIAI39_1349), aroF (ECIAI39_2805).
(2) 2-Dehydro-3-deoxy-D-arabino-heptonate 7-phosphate <=> 3-Dehydroquinate. 2-Dehydro-3-deoxy-D-arabino-heptonate 7-phosphate <=> 3-Dehydroquinate + Orthophosphate (R03083, EC 4.2.3.4). Catalysed by 3-dehydroquinate synthase: aroB (ECIAI39_3867).
(3) 3-Dehydroquinate <=> 3-Dehydroshikimate. 3-Dehydroquinate <=> 3-Dehydroshikimate + H2O (R03084, EC 4.2.1.10). Catalysed by 3-dehydroquinate dehydratase I: aroD (ECIAI39_1365).
(4) 3-Dehydroshikimate <=> Shikimate. Shikimate + NADP+ <=> 3-Dehydroshikimate + NADPH + H+ (R02413, EC 1.1.1.25, 1.1.1.282). Catalysed by shikimate dehydrogenase: aroE (ECIAI39_3775), ECIAI39_4411; quinate/shikimate dehydrogenase: ydiB (ECIAI39_1366).
(5) Shikimate <=> Shikimate 3-phosphate. ATP + Shikimate <=> ADP + Shikimate 3-phosphate (R02412, EC 2.7.1.71). Catalysed by shikimate kinase: aroL (ECIAI39_0293), aroK (ECIAI39_3868).
(6) Shikimate 3-phosphate <=> 5-O-(1-Carboxyvinyl)-3-phosphoshikimate. Phosphoenolpyruvate + Shikimate 3-phosphate <=> Orthophosphate + 5-O-(1-Carboxyvinyl)-3-phosphoshikimate (R03460, EC 2.5.1.19). Catalysed by 3-phosphoshikimate 1-carboxyvinyltransferase: aroA (ECIAI39_2240).
(7) 5-O-(1-Carboxyvinyl)-3-phosphoshikimate <=> Chorismate. 5-O-(1-Carboxyvinyl)-3-phosphoshikimate <=> Chorismate + Orthophosphate (R01714, EC 4.2.3.5). Catalysed by chorismate synthase: aroC (ECIAI39_2478).

## Tryptophan biosynthesis, chorismate => tryptophan (module M00023, complete in this genome)
(1) Chorismate <=> Anthranilate. Chorismate + Ammonia <=> Anthranilate + Pyruvate + H2O (R00985, EC 4.1.3.27). Catalysed by anthranilate synthase component I: trpE (ECIAI39_1601); anthranilate synthase/phosphoribosyltransferase: trpD (ECIAI39_1600). Alternatively: Chorismate + L-Glutamine <=> Anthranilate + Pyruvate + L-Glutamate (R00986, EC 4.1.3.27). Catalysed by anthranilate synthase component I: trpE; anthranilate synthase/phosphoribosyltransferase: trpD.
(2) Anthranilate <=> N-(5-Phospho-D-ribosyl)anthranilate. N-(5-Phospho-D-ribosyl)anthranilate + Diphosphate <=> Anthranilate + 5-Phospho-alpha-D-ribose 1-diphosphate (R01073, EC 2.4.2.18). Catalysed by anthranilate synthase/phosphoribosyltransferase: trpD.
(3) N-(5-Phospho-D-ribosyl)anthranilate <=> 1-(2-Carboxyphenylamino)-1-deoxy-D-ribulose 5-phosphate (R03509, EC 5.3.1.24). Catalysed by indole-3-glycerol phosphate synthase / phosphoribosylanthranilate isomerase: trpC (ECIAI39_1599).
(4) 1-(2-Carboxyphenylamino)-1-deoxy-D-ribulose 5-phosphate <=> Indoleglycerol phosphate. 1-(2-Carboxyphenylamino)-1-deoxy-D-ribulose 5-phosphate <=> Indoleglycerol phosphate + CO2 + H2O (R03508, EC 4.1.1.48). Catalysed by indole-3-glycerol phosphate synthase / phosphoribosylanthranilate isomerase: trpC.
(5) Indoleglycerol phosphate <=> L-Tryptophan. L-Serine + Indoleglycerol phosphate <=> L-Tryptophan + D-Glyceraldehyde 3-phosphate + H2O (R02722, EC 4.2.1.20). Catalysed by tryptophan synthase alpha chain: trpA (ECIAI39_1597); tryptophan synthase beta chain: trpB (ECIAI39_1598).

## Glyoxylate cycle (module M00012, complete in this genome)
(1) Acetyl-CoA + Oxaloacetate <=> Citrate. Citrate + CoA <=> Acetyl-CoA + H2O + Oxaloacetate (R00351, EC 2.3.3.1, 2.3.3.5). Catalysed by citrate synthase: gltA (ECIAI39_0677); 2-methylcitrate synthase: prpC (ECIAI39_0347).
(2) Citrate <=> cis-Aconitate. Citrate <=> cis-Aconitate + H2O (R01325, EC 4.2.1.3). Catalysed by aconitate hydratase 2 / 2-methylisocitrate dehydratase: acnB (ECIAI39_0118); aconitate hydratase A / 2-methylisocitrate dehydratase: acnA (ECIAI39_1617).
(3) cis-Aconitate <=> Isocitrate. Isocitrate <=> cis-Aconitate + H2O (R01900, EC 4.2.1.3). Catalysed by aconitate hydratase 2 / 2-methylisocitrate dehydratase: acnB; aconitate hydratase A / 2-methylisocitrate dehydratase: acnA.
(4) Isocitrate <=> Glyoxylate. Isocitrate <=> Succinate + Glyoxylate (R00479, EC 4.1.3.1). Catalysed by isocitrate/methylisocitrate lyase: aceA (ECIAI39_4401).
(5) Acetyl-CoA + Glyoxylate <=> (S)-Malate. (S)-Malate + CoA <=> Acetyl-CoA + H2O + Glyoxylate (R00472, EC 2.3.3.9). Catalysed by malate synthase: glcB (ECIAI39_3463), aceB (ECIAI39_4400).
(6) (S)-Malate <=> Oxaloacetate. (S)-Malate + NAD+ <=> Oxaloacetate + NADH + H+ (R00342, EC 1.1.1.37). Catalysed by malate dehydrogenase: mdh (ECIAI39_3727).

## Threonine biosynthesis, aspartate => homoserine => threonine (module M00018, complete in this genome)
(1) L-Aspartate <=> 4-Phospho-L-aspartate. ATP + L-Aspartate <=> ADP + 4-Phospho-L-aspartate (R00480, EC 2.7.2.4). Catalysed by aspartate kinase: lysC (ECIAI39_4446); bifunctional aspartokinase / homoserine dehydrogenase 1: thrA (ECIAI39_0001); bifunctional aspartokinase / homoserine dehydrogenase 2: metL (ECIAI39_3054).
(2) 4-Phospho-L-aspartate <=> L-Aspartate 4-semialdehyde. L-Aspartate 4-semialdehyde + Orthophosphate + NADP+ <=> 4-Phospho-L-aspartate + NADPH + H+ (R02291, EC 1.2.1.11). Catalysed by aspartate-semialdehyde dehydrogenase: asd (ECIAI39_3914).
(3) L-Aspartate 4-semialdehyde <=> L-Homoserine. L-Homoserine + NAD+ <=> L-Aspartate 4-semialdehyde + NADH + H+ (R01773, EC 1.1.1.3). Catalysed by bifunctional aspartokinase / homoserine dehydrogenase 1: thrA; bifunctional aspartokinase / homoserine dehydrogenase 2: metL. Alternatively: L-Homoserine + NADP+ <=> L-Aspartate 4-semialdehyde + NADPH + H+ (R01775, EC 1.1.1.3). Catalysed by bifunctional aspartokinase / homoserine dehydrogenase 1: thrA; bifunctional aspartokinase / homoserine dehydrogenase 2: metL.
(4) L-Homoserine <=> O-Phospho-L-homoserine. ATP + L-Homoserine <=> ADP + O-Phospho-L-homoserine (R01771, EC 2.7.1.39). Catalysed by homoserine kinase: thrB (ECIAI39_0002).
(5) O-Phospho-L-homoserine <=> L-Threonine. O-Phospho-L-homoserine + H2O <=> L-Threonine + Orthophosphate (R01466, EC 4.2.3.1). Catalysed by threonine synthase: thrC (ECIAI39_0003).

## Pantothenate biosynthesis, valine/L-aspartate => pantothenate (module M00119, complete in this genome)
(1) L-Valine <=> 3-Methyl-2-oxobutanoic acid. Reaction R01214 (ilvE), as in step 5 of module M00019.
(2) 3-Methyl-2-oxobutanoic acid <=> 2-Dehydropantoate. 5,10-Methylenetetrahydrofolate + 3-Methyl-2-oxobutanoic acid + H2O <=> Tetrahydrofolate + 2-Dehydropantoate (R01226, EC 2.1.2.11). Catalysed by 3-methyl-2-oxobutanoate hydroxymethyltransferase: panB (ECIAI39_0135).
(3) 2-Dehydropantoate <=> (R)-Pantoate. (R)-Pantoate + NADP+ <=> 2-Dehydropantoate + NADPH + H+ (R02472, EC 1.1.1.169). Catalysed by 2-dehydropantoate 2-reductase: panE (ECIAI39_0251).
